One subsystem of Leptolyngbya_sp.O-77 (paromita98/RECONSTRUCTION-OF-GENOME-SCALE-METABOLIC-MODEL), a genome-scale metabolic model of an organism or community that the file does not name: 56 reactions and 11 genes.

1. 2,5-dioxopentanoate:NADP+ 5-oxidoreductase, EC 1.2.1.26
   H2O + NADP + 2,5-Dioxopentanoate ⇌ 2 H+ + 2-Oxoglutarate + NADPH  (cytosol)
   Genes: NZ_AP017367_1_1610147_1608759 or NZ_AP017367_1_2937659_2939098 or NZ_AP017367_1_3377048_3378463 or NZ_AP017367_1_3406301_3404772 or NZ_AP017367_1_834829_833447

2. Acetaldehyde:NAD+ oxidoreductase, EC 1.2.1.5
   H2O + NAD + Acetaldehyde → 2 H+ + NADH + Acetate  (cytosol)
   Genes: NZ_AP017367_1_1610147_1608759 or NZ_AP017367_1_2937653_2939086 or NZ_AP017367_1_3377051_3378466 or NZ_AP017367_1_3406301_3404772 or NZ_AP017367_1_834829_833447

3. 3-aminopropanal:NAD+ oxidoreductase, EC 1.2.1.5
   2 H+ + NADH + beta-Alanine ⇌ H2O + NAD + 3-Aminopropanal  (cytosol)
   Genes: NZ_AP017367_1_1610147_1608759 or NZ_AP017367_1_2937653_2939086 or NZ_AP017367_1_3377051_3378466 or NZ_AP017367_1_3406301_3404772 or NZ_AP017367_1_834844_833453

4. Butanoate:CoA ligase (AMP-forming), EC 6.2.1.2, 6.2.1.3
   ATP + CoA + Butyrate → PPi + H+ + AMP + Butyryl-CoA  (cytosol)
   Genes: NZ_AP017367_1_2399742_2401505

5. Palmitate:CoA ligase (AMP-forming), EC 6.2.1.2, 6.2.1.3
   ATP + CoA + Palmitate → PPi + H+ + AMP + Palmitoyl-CoA  (cytosol)
   Genes: NZ_AP017367_1_2399742_2401505

6. D-Glyceraldehyde:NAD+ oxidoreductase, EC 1.2.1.3, 1.1.1.70
   H2O + NAD + D-Glyceraldehyde → 2 H+ + NADH + Glycerate  (cytosol)
   Genes: NZ_AP017367_1_1610147_1608759 or NZ_AP017367_1_2937653_2939086 or NZ_AP017367_1_3377048_3378463 or NZ_AP017367_1_3406301_3404772 or NZ_AP017367_1_834829_833447

7. 4-Aminobutyraldehyde:NAD+ oxidoreductase, EC 1.2.1.3, 1.1.1.70
   H2O + NADP + 4-Aminobutanal → 2 H+ + NADPH + GABA  (cytosol)
   Genes: NZ_AP017367_1_1610147_1608759 or NZ_AP017367_1_2937653_2939086 or NZ_AP017367_1_3377048_3378463 or NZ_AP017367_1_3406301_3404772 or NZ_AP017367_1_834829_833447

8. 4-aminobutanal:NAD+ 1-oxidoreductase, EC 1.2.1.19, 1.5.1.35
   H2O + NAD + 4-Aminobutanal → 2 H+ + NADH + GABA  (cytosol)
   Genes: NZ_AP017367_1_1610147_1608759 or NZ_AP017367_1_2937653_2939086 or NZ_AP017367_1_3377048_3378463 or NZ_AP017367_1_3406301_3404772 or NZ_AP017367_1_834844_833453

9. Indole-3-acetaldehyde:NAD+ oxidoreductase, EC 1.2.1.3, 1.1.1.70
   H2O + NAD + Indoleacetaldehyde ⇌ 2 H+ + NADH + Indoleacetate  (cytosol)
   Genes: NZ_AP017367_1_1610147_1608759 or NZ_AP017367_1_2937653_2939086 or NZ_AP017367_1_3377048_3378463 or NZ_AP017367_1_3406301_3404772 or NZ_AP017367_1_834829_833447

10. 2-Propyn-1-al:NAD+ oxidoreductase, EC 1.2.1.3, 1.1.1.70
   H2O + NAD + 2-Propyn-1-al ⇌ 2 H+ + NADH + Propynoate  (cytosol)
   Genes: NZ_AP017367_1_1610147_1608759 or NZ_AP017367_1_2937653_2939086 or NZ_AP017367_1_3377048_3378463 or NZ_AP017367_1_3406301_3404772 or NZ_AP017367_1_834829_833447

11. D-Glucuronolactone:NAD+ oxidoreductase, EC 1.2.1.3, 1.1.1.70
   2 H2O + NAD + Glucurone → 3 H+ + NADH + D-Glucarate  (cytosol)
   Genes: NZ_AP017367_1_1610147_1608759 or NZ_AP017367_1_2937653_2939086 or NZ_AP017367_1_3377048_3378463 or NZ_AP017367_1_3406301_3404772 or NZ_AP017367_1_834829_833447

12. 4-Trimethylammoniobutanal:NAD+ 1-oxidoreductase, EC 1.2.1.47
   H2O + NAD + 4-Trimethylammoniobutanal ⇌ 2 H+ + NADH + gamma-butyrobetaine  (cytosol)
   Genes: NZ_AP017367_1_1610186_1608744 or NZ_AP017367_1_2937653_2939086 or NZ_AP017367_1_3377036_3378457 or NZ_AP017367_1_3406301_3404772 or NZ_AP017367_1_834829_833447

13. 3,4-Dihydroxyphenylacetaldehyde:NAD+ oxidoreductase, EC 1.2.1.5
   H2O + NAD + Protocatechuatealdehyde ⇌ 2 H+ + NADH + Homoprotocatechuate  (cytosol)
   Genes: NZ_AP017367_1_1610147_1608759 or NZ_AP017367_1_2937653_2939086 or NZ_AP017367_1_3377051_3378466 or NZ_AP017367_1_3406301_3404772 or NZ_AP017367_1_834844_833453

14. (S)-Methylmalonate semialdehyde:NAD+ oxidoreductase, EC 1.2.1.3, 1.1.1.70
   H2O + NAD + 3-Oxo-2-methylpropanoate ⇌ 2 H+ + NADH + Methylmalonate  (cytosol)
   Genes: NZ_AP017367_1_1610147_1608759 or NZ_AP017367_1_2937653_2939086 or NZ_AP017367_1_3377048_3378463 or NZ_AP017367_1_3406301_3404772 or NZ_AP017367_1_834829_833447

15. Imidazole acetaldehyde:NAD+ oxidoreductase, EC 1.2.1.3, 1.1.1.70
   H2O + NAD + Imidazole acetaldehyde ⇌ 2 H+ + NADH + 4-Imidazoleacetate  (cytosol)
   Genes: NZ_AP017367_1_1610147_1608759 or NZ_AP017367_1_2937653_2939086 or NZ_AP017367_1_3377048_3378463 or NZ_AP017367_1_3406301_3404772 or NZ_AP017367_1_834829_833447

16. 3alpha,7alpha-Dihydroxy-5beta-cholestan-26-al:NAD+ oxidoreductase, EC 1.2.1.3, 1.1.1.70
   H2O + NAD + 3alpha,7alpha-Dihydroxy-5beta-cholestan-26-al ⇌ 2 H+ + NADH + 3alpha,7alpha-Dihydroxy-5beta-cholestanate  (cytosol)
   Genes: NZ_AP017367_1_1610147_1608759 or NZ_AP017367_1_2937653_2939086 or NZ_AP017367_1_3377048_3378463 or NZ_AP017367_1_3406301_3404772 or NZ_AP017367_1_834829_833447

17. 3,4-Dihydroxymandelaldehyde:NAD+ oxidoreductase, EC 1.2.1.5
   H2O + NAD + 3,4-Dihydroxymandelaldehyde ⇌ 2 H+ + NADH + Dihydroxymandelic acid  (cytosol)
   Genes: NZ_AP017367_1_1610147_1608759 or NZ_AP017367_1_2937653_2939086 or NZ_AP017367_1_3377051_3378466 or NZ_AP017367_1_3406301_3404772 or NZ_AP017367_1_834829_833447

18. 3-Methoxy-4-hydroxyphenylglycolaldehyde:NAD+ oxidoreductase, EC 1.2.1.5
   H2O + NAD + 3-Methoxy-4-hydroxyphenylglycolaldehyde ⇌ 2 H+ + NADH + Vanillylmandelic acid  (cytosol)
   Genes: NZ_AP017367_1_1610147_1608759 or NZ_AP017367_1_2937653_2939086 or NZ_AP017367_1_3377051_3378466 or NZ_AP017367_1_3406301_3404772 or NZ_AP017367_1_834829_833447

19. 5-Hydroxyindoleacetaldehyde:NAD+ oxidoreductase, EC 1.2.1.3, 1.1.1.70
   H2O + NAD + 5-Hydroxyindoleacetaldehyde ⇌ 2 H+ + NADH + 5-Hydroxyindoleacetate  (cytosol)
   Genes: NZ_AP017367_1_1610147_1608759 or NZ_AP017367_1_2937653_2939086 or NZ_AP017367_1_3377048_3378463 or NZ_AP017367_1_3406301_3404772 or NZ_AP017367_1_834829_833447

20. N4-Acetylaminobutanal:NAD+ oxidoreductase, EC 1.2.1.3, 1.1.1.70
   H2O + NAD + N4-Acetylaminobutanal ⇌ 2 H+ + NADH + 4-Acetamidobutanoate  (cytosol)
   Genes: NZ_AP017367_1_1610147_1608759 or NZ_AP017367_1_2937653_2939086 or NZ_AP017367_1_3377048_3378463 or NZ_AP017367_1_3406301_3404772 or NZ_AP017367_1_834829_833447

21. Chloroacetaldehyde:NAD+ oxidoreductase, EC 1.2.1.3, 1.1.1.70
   H2O + NAD + 2-Chloroethanal ⇌ 2 H+ + NADH + Chloroacetic acid  (cytosol)
   Genes: NZ_AP017367_1_1610147_1608759 or NZ_AP017367_1_2937653_2939086 or NZ_AP017367_1_3377048_3378463 or NZ_AP017367_1_3406301_3404772 or NZ_AP017367_1_834829_833447

22. Aldehyde:NAD+ oxidoreductase, EC 1.2.1.3, 1.1.1.70
   H2O + NAD + Perillaldehyde ⇌ 2 H+ + NADH + Perillic acid  (cytosol)
   Genes: NZ_AP017367_1_1610147_1608759 or NZ_AP017367_1_2937653_2939086 or NZ_AP017367_1_3377048_3378463 or NZ_AP017367_1_3406301_3404772 or NZ_AP017367_1_834829_833447

23. FACOAL140(ISO), EC 6.2.1.2, 6.2.1.3
   ATP + CoA + fa1 → PPi + AMP + fa1coa  (cytosol)
   Genes: NZ_AP017367_1_2399742_2401505

24. FACOAL150(anteiso), EC 6.2.1.2, 6.2.1.3
   ATP + CoA + fa4 → PPi + AMP + fa4coa  (cytosol)
   Genes: NZ_AP017367_1_2399742_2401505

25. FACOAL150(ISO), EC 6.2.1.2, 6.2.1.3
   ATP + CoA + fa3 → PPi + AMP + fa3coa  (cytosol)
   Genes: NZ_AP017367_1_2399742_2401505

26. FACOAL160(ISO), EC 6.2.1.2, 6.2.1.3
   ATP + CoA + fa6 → PPi + AMP + fa6coa  (cytosol)
   Genes: NZ_AP017367_1_2399742_2401505

27. FACOAL170(anteiso), EC 6.2.1.2, 6.2.1.3
   ATP + CoA + fa12 → PPi + AMP + fa12coa  (cytosol)
   Genes: NZ_AP017367_1_2399742_2401505

28. FACOAL170(ISO), EC 6.2.1.2, 6.2.1.3
   ATP + CoA + fa11 → PPi + AMP + fa11coa  (cytosol)
   Genes: NZ_AP017367_1_2399742_2401505

29. acyl-coenzyme A ligase, EC 6.2.1.2, 6.2.1.3
   ATP + CoA + Myristic acid → PPi + H+ + AMP + Myristoyl-CoA  (cytosol)
   Genes: NZ_AP017367_1_2399742_2401505

30. fatty-acid-CoA ligase (decanoate transport via vectoral Co-A coupling), EC 6.2.1.2, 6.2.1.3
   ATP [cytosol] + CoA [cytosol] + H+ [extracellular space] + Decanoate [extracellular space] → PPi [cytosol] + 2 H+ [cytosol] + AMP [cytosol] + Decanoyl-CoA [cytosol]
   Genes: NZ_AP017367_1_2399742_2401505

31. fatty-acid-CoA ligase (dodecanoate transport via vectoral Co-A coupling), EC 6.2.1.2, 6.2.1.3
   ATP [cytosol] + CoA [cytosol] + H+ [extracellular space] + ddca [extracellular space] → PPi [cytosol] + 2 H+ [cytosol] + AMP [cytosol] + Lauroyl-CoA [cytosol]
   Genes: NZ_AP017367_1_2399742_2401505

32. fatty-acid-CoA ligase (tetradecanoate transport via vectoral Co-A coupling), EC 6.2.1.2, 6.2.1.3
   ATP [cytosol] + CoA [cytosol] + H+ [extracellular space] + Myristic acid [extracellular space] → PPi [cytosol] + 2 H+ [cytosol] + AMP [cytosol] + Myristoyl-CoA [cytosol]
   Genes: NZ_AP017367_1_2399742_2401505

33. fatty-acid-CoA ligase (tetradecenoate transport via vectoral Co-A coupling), EC 6.2.1.2, 6.2.1.3
   ATP [cytosol] + CoA [cytosol] + H+ [extracellular space] + tetradecenoate [extracellular space] → PPi [cytosol] + H+ [cytosol] + AMP [cytosol] + Tetradecenoyl-CoA [cytosol]
   Genes: NZ_AP017367_1_2399742_2401505

34. fatty-acid-CoA ligase (hexadecanoate transport via vectoral Co-A coupling), EC 6.2.1.2, 6.2.1.3
   ATP [cytosol] + CoA [cytosol] + H+ [extracellular space] + Palmitate [extracellular space] → PPi [cytosol] + 2 H+ [cytosol] + AMP [cytosol] + Palmitoyl-CoA [cytosol]
   Genes: NZ_AP017367_1_2399742_2401505

35. fatty-acid-CoA ligase (hexadecenoate transport via vectoral Co-A coupling), EC 6.2.1.2, 6.2.1.3
   ATP [cytosol] + CoA [cytosol] + H+ [extracellular space] + hexadecenoate [extracellular space] → PPi [cytosol] + H+ [cytosol] + AMP [cytosol] + Hexadecenoyl-CoA [cytosol]
   Genes: NZ_AP017367_1_2399742_2401505

36. fatty-acid-CoA ligase (octadecanoate transport via vectoral Co-A coupling), EC 6.2.1.2, 6.2.1.3
   ATP [cytosol] + CoA [cytosol] + H+ [extracellular space] + ocdca [extracellular space] → PPi [cytosol] + 2 H+ [cytosol] + AMP [cytosol] + strcoa [cytosol]
   Genes: NZ_AP017367_1_2399742_2401505

37. fatty-acid-CoA ligase (octadecenoate transport via vectoral Co-A coupling), EC 6.2.1.2, 6.2.1.3
   ATP [cytosol] + CoA [cytosol] + H+ [extracellular space] + octadecenoate [extracellular space] → PPi [cytosol] + H+ [cytosol] + AMP [cytosol] + Octadecenoyl-CoA [cytosol]
   Genes: NZ_AP017367_1_2399742_2401505

38. fatty-acid-CoA ligase (hexanoate transport via vectoral Co-A coupling), EC 6.2.1.2, 6.2.1.3
   ATP [cytosol] + CoA [cytosol] + H+ [extracellular space] + Hexanoate [extracellular space] → PPi [cytosol] + 2 H+ [cytosol] + AMP [cytosol] + Hexanoyl-CoA [cytosol]
   Genes: NZ_AP017367_1_2399742_2401505

39. fatty-acid-CoA ligase (octanoate transport via vectoral Co-A coupling), EC 6.2.1.2, 6.2.1.3
   ATP [cytosol] + CoA [cytosol] + H+ [extracellular space] + octanoate [extracellular space] → PPi [cytosol] + 2 H+ [cytosol] + AMP [cytosol] + Octanoyl-CoA [cytosol]
   Genes: NZ_AP017367_1_2399742_2401505

40. fatty-acid--CoA ligase (octadecynoate), EC 6.2.1.2, 6.2.1.3
   ATP + CoA + octadecynoate → PPi + AMP + Octadecynoyl-CoA  (cytosol)
   Genes: NZ_AP017367_1_2399742_2401505

41. acyl-coenzyme A ligase, EC 6.2.1.2, 6.2.1.3
   ATP + CoA + ocdca → PPi + H+ + AMP + strcoa  (cytosol)
   Genes: NZ_AP017367_1_2399742_2401505

42. acyl-coenzyme A ligase, EC 6.2.1.2, 6.2.1.3
   ATP + CoA + ddca → PPi + H+ + AMP + Lauroyl-CoA  (cytosol)
   Genes: NZ_AP017367_1_2399742_2401505

43. fatty-acid--CoA ligase (decanoate), peroxisomal, EC 6.2.1.2, 6.2.1.3
   ATP + CoA + Decanoate → PPi + H+ + AMP + Decanoyl-CoA  (cytosol)
   Genes: NZ_AP017367_1_2399742_2401505

44. 1-octanal dehydrogenase (NAD+), EC 1.2.1.3, 1.1.1.70
   H2O + NAD + octanal ⇌ 2 H+ + NADH + octanoate  (cytosol)
   Genes: NZ_AP017367_1_1610147_1608759 or NZ_AP017367_1_2937653_2939086 or NZ_AP017367_1_3377048_3378463 or NZ_AP017367_1_3406301_3404772 or NZ_AP017367_1_834829_833447

45. octanoyl-CoA ligase, EC 6.2.1.2, 6.2.1.3
   ATP + CoA + octanoate → PPi + H+ + AMP + Octanoyl-CoA  (cytosol)
   Genes: NZ_AP017367_1_2399742_2401505

46. fatty aldehyde dehydrogenase, EC 1.2.1.3, 1.1.1.70
   H2O + NAD + 1-Octanal ⇌ 2 H+ + NADH + octanoate  (cytosol)
   Genes: NZ_AP017367_1_1610147_1608759 or NZ_AP017367_1_2937653_2939086 or NZ_AP017367_1_3377048_3378463 or NZ_AP017367_1_3406301_3404772 or NZ_AP017367_1_834829_833447

47. fatty-acid--CoA ligase (Iso-C16:1), EC 6.2.1.2, 6.2.1.3
   ATP + CoA + Fatty acid (Iso-C16:1) ⇌ PPi + H+ + AMP + Iso-C16:1 CoA  (cytosol)
   Genes: NZ_AP017367_1_2399742_2401505

48. fatty-acid--CoA ligase (anteiso-C17:1), EC 6.2.1.2, 6.2.1.3
   ATP + CoA + Fatty acid (Anteiso-C17:1) ⇌ PPi + H+ + AMP + Anteiso-C17:1 CoA  (cytosol)
   Genes: NZ_AP017367_1_2399742_2401505

49. fatty-acid--CoA ligase (Iso-C17:1), EC 6.2.1.2, 6.2.1.3
   ATP + CoA + Fatty acid (Iso-C17:1) ⇌ PPi + H+ + AMP + Iso-C17:1 CoA  (cytosol)
   Genes: NZ_AP017367_1_2399742_2401505

50. fatty-acid--CoA ligase (Iso-C14:0), EC 6.2.1.2, 6.2.1.3
   ATP + CoA + fa1 → PPi + AMP + Iso-C14:0 CoA  (cytosol)
   Genes: NZ_AP017367_1_2399742_2401505

51. fatty-acid--CoA ligase (anteiso-C15:0), EC 6.2.1.2, 6.2.1.3
   ATP + CoA + fa4 → PPi + AMP + Anteiso-C15:0 CoA  (cytosol)
   Genes: NZ_AP017367_1_2399742_2401505

52. fatty-acid--CoA ligase (Iso-C15:0), EC 6.2.1.2, 6.2.1.3
   ATP + CoA + fa3 → PPi + AMP + Iso-C15:0 CoA  (cytosol)
   Genes: NZ_AP017367_1_2399742_2401505

53. fatty-acid--CoA ligase (Iso-C16:0), EC 6.2.1.2, 6.2.1.3
   ATP + CoA + fa6 → PPi + AMP + Iso-C16:0 CoA  (cytosol)
   Genes: NZ_AP017367_1_2399742_2401505

54. fatty-acid--CoA ligase (Iso-C17:0), EC 6.2.1.2, 6.2.1.3
   ATP + CoA + fa11 → PPi + AMP + Iso-C17:0 CoA  (cytosol)
   Genes: NZ_AP017367_1_2399742_2401505

55. acyl coa transferase (c18:1(c9)), EC 6.2.1.2, 6.2.1.3
   ATP + CoA + Oleate → PPi + H+ + AMP + cis-octadec-9-enoyl-coa  (cytosol)
   Genes: NZ_AP017367_1_2399742_2401505

56. 3-Butyn-1-al:NAD+ oxidoreductase, EC 1.2.1.3, 1.1.1.70
   H2O + NAD + 3-Butyn-1-al ⇌ 2 H+ + NADH + 3-Butynoate  (cytosol)
   Genes: NZ_AP017367_1_1610147_1608759 or NZ_AP017367_1_2937653_2939086 or NZ_AP017367_1_3377048_3378463 or NZ_AP017367_1_3406301_3404772 or NZ_AP017367_1_834829_833447

Genes: NZ_AP017367_1_1610147_1608759, NZ_AP017367_1_2937659_2939098, NZ_AP017367_1_3377048_3378463, NZ_AP017367_1_3406301_3404772, NZ_AP017367_1_834829_833447, NZ_AP017367_1_2937653_2939086, NZ_AP017367_1_3377051_3378466, NZ_AP017367_1_834844_833453, NZ_AP017367_1_2399742_2401505, NZ_AP017367_1_1610186_1608744, NZ_AP017367_1_3377036_3378457

Subsystem: ceramide degradation by alpha-oxidation